One subsystem of SRR9220252.asm1 (Gibbons-Lab/2021_microbiome_course_data), a genome-scale metabolic model of an organism or community that the file does not name: 73 reactions and 1 gene.
The model file names no subsystems; reactions are grouped by the subsystem or pathway that their identifiers have in BiGG, VMH, KEGG or MetaCyc, so a group may be only a fragment of its pathway.

1. 3R  3 Hydroxyacyl CoANADP oxidoreductase
   3 oxo 4Z decenoyl CoA + H+ + NADPH <-> 3 Hydroxy 4Z decenoyl CoA + NADP+  (cytosol)

2. 3 hydroxyacyl Coa dehydratase   R  3 hydroxy  4Z  decenyl CoA
   3 Hydroxy 4Z decenoyl CoA <-> 2 trans 4 cis decadienoyl CoA + H2O  (cytosol)

3. R hydroxy phenyl acyl CoA thioesterase  C101
   3 Hydroxy 4Z decenoyl CoA + H2O -> 3 Hydroxy 4Z decenic acid + CoA + H+  (cytosol)
   Genes: k141_26_61

4. R 3 Hydroxyacid Acyl CoA Synthetase  C101
   3 Hydroxy 4Z decenic acid + ATP + CoA -> 3 Hydroxy 4Z decenoyl CoA + AMP + Diphosphate  (cytosol)

5. R  Hydroxyacyl CoANADP oxidoreductase
   3 oxo 5Z tetradecenyl CoA + H+ + NADPH <-> 3 hydroxy 5Z tetradecenyl CoA + NADP+  (cytosol)

6. 3 hydroxyacyl Coa dehydratase   3R  3 hydroxy  5Z  tetradecenyl CoA
   3 hydroxy 5Z tetradecenyl CoA <-> H2O + Trans cis tetradeca 2 5 dienoyl CoA  (cytosol)

7. R hydroxy acyl CoA thioesterase  C141
   3 hydroxy 5Z tetradecenyl CoA + H2O -> 3 hydroxy 5Z tetradecenic acid + CoA + H+  (cytosol)
   Genes: k141_26_61

8. R 3 Hydroxyacid Acyl CoA Synthetase  C141
   3 hydroxy 5Z tetradecenic acid + ATP + CoA -> 3 hydroxy 5Z tetradecenyl CoA + AMP + Diphosphate  (cytosol)

9. 3R  3 Hydroxyacyl CoANADP oxidoreductase
   3 oxoheptanoyl CoA + H+ + NADPH <-> 3 Hydroxyheptanoyl CoA + NADP+  (cytosol)

10. 3 hydroxyacyl Coa dehydratase   3R  3 hydroxyheptanoyl CoA
   3 Hydroxyheptanoyl CoA <-> H2O + Hep 2 enoyl CoA  (cytosol)

11. R hydroxy acyl CoA thioesterase  C70
   3 Hydroxyheptanoyl CoA + H2O -> 3 hydroxyheptanoic acid + CoA + H+  (cytosol)
   Genes: k141_26_61

12. R 3 Hydroxyacid Acyl CoA Synthetase  C70
   3 hydroxyheptanoic acid + ATP + CoA -> 3 Hydroxyheptanoyl CoA + AMP + Diphosphate  (cytosol)

13. 3R  3 Hydroxyacyl CoANADP oxidoreductase
   3 Oxononanoyl CoA + H+ + NADPH <-> 3 Hydroxynonanoyl CoA + NADP+  (cytosol)

14. 3 hydroxyacyl Coa dehydratase   3R  3 hydroxynonanoyl CoA
   3 Hydroxynonanoyl CoA <-> H2O + Nona 2 enoyl CoA  (cytosol)

15. R hydroxy acyl CoA thioesterase  C90
   3 Hydroxynonanoyl CoA + H2O -> 3 hydroxynonanoic acid + CoA + H+  (cytosol)
   Genes: k141_26_61

16. R 3 Hydroxyacid Acyl CoA Synthetase  C90
   3 hydroxynonanoic acid + ATP + CoA -> 3 Hydroxynonanoyl CoA + AMP + Diphosphate  (cytosol)

17. R  Hydroxyacyl CoANADP oxidoreductase
   3 Oxophenyldecanoyl CoA + H+ + NADPH <-> 3 Hydroxyphenyldecanoyl CoA + NADP+  (cytosol)

18. 3 hydroxyacyl Coa dehydratase   3R  3 hydroxyphenyldecanoyl CoA
   3 Hydroxyphenyldecanoyl CoA <-> H2O + Phenyl deca 2 enoyl CoA  (cytosol)

19. R hydroxy phenyl acyl CoA thioesterase  Phenyl C100
   3 Hydroxyphenyldecanoyl CoA + H2O -> 3 Hydroxy 10 phenyldecanoic acid + CoA + H+  (cytosol)
   Genes: k141_26_61

20. R 3 Hydroxyacid Acyl CoA Synthetase  Phenyl C100
   3 Hydroxy 10 phenyldecanoic acid + ATP + CoA -> 3 Hydroxyphenyldecanoyl CoA + AMP + Diphosphate  (cytosol)

21. R  Hydroxyacyl CoANADP oxidoreductase
   3 Oxophenylbutanoyl CoA + H+ + NADPH <-> 3 Hydroxyphenylbutanoyl CoA + NADP+  (cytosol)

22. 3 hydroxyacyl Coa dehydratase   3R  3 hydroxyphenylbutanoyl CoA
   3 Hydroxyphenylbutanoyl CoA <-> H2O + 4 Phenyl but 2 enoyl CoA  (cytosol)

23. R hydroxy phenyl acyl CoA thioesterase  Phenyl C40
   3 Hydroxyphenylbutanoyl CoA + H2O -> 3 Hydroxyphenylbutanoic acid + CoA + H+  (cytosol)
   Genes: k141_26_61

24. R 3 Hydroxyacid Acyl CoA Synthetase  Phenyl C40
   3 Hydroxyphenylbutanoic acid + ATP + CoA -> 3 Hydroxyphenylbutanoyl CoA + AMP + Diphosphate  (cytosol)

25. R  Hydroxyacyl CoANADP oxidoreductase
   3 Oxophenylpentanoyl CoA + H+ + NADPH <-> 3 Hydroxyphenylpentanoyl CoA + NADP+  (cytosol)

26. 3 hydroxyacyl Coa dehydratase   3R  3 hydroxyphenylpentanoyl CoA
   3 Hydroxyphenylpentanoyl CoA <-> H2O + Phenyl pent 2 enoyl CoA  (cytosol)

27. R hydroxy phenyl acyl CoA thioesterase  Phenyl C50
   3 Hydroxyphenylpentanoyl CoA + H2O -> 3 Hydroxy 5 phenylpentanoic acic + CoA + H+  (cytosol)
   Genes: k141_26_61

28. R 3 Hydroxyacid Acyl CoA Synthetase  Phenyl C50
   3 Hydroxy 5 phenylpentanoic acic + ATP + CoA -> 3 Hydroxyphenylpentanoyl CoA + AMP + Diphosphate  (cytosol)

29. R  Hydroxyacyl CoANADP oxidoreductase
   3 Oxophenylhexanoyl CoA + H+ + NADPH <-> 3 Hydroxyphenylhexanoyl CoA + NADP+  (cytosol)

30. 3 hydroxyacyl Coa dehydratase   3R  3 hydroxyphenylhexanoyl CoA
   3 Hydroxyphenylhexanoyl CoA <-> H2O + Phenyl hexa 2 enoyl CoA  (cytosol)

31. R hydroxy phenyl acyl CoA thioesterase  Phenyl C60
   3 Hydroxyphenylhexanoyl CoA + H2O -> 3 Hydroxy 6 phenylhexanoic acid + CoA + H+  (cytosol)
   Genes: k141_26_61

32. R 3 Hydroxyacid Acyl CoA Synthetase  Phenyl C60
   3 Hydroxy 6 phenylhexanoic acid + ATP + CoA -> 3 Hydroxyphenylhexanoyl CoA + AMP + Diphosphate  (cytosol)

33. R  Hydroxyacyl CoANADP oxidoreductase
   3 Oxophenylheptanoyl CoA + H+ + NADPH <-> 3 Hydroxyphenylheptanoyl CoA + NADP+  (cytosol)

34. 3 hydroxyacyl Coa dehydratase   3R  3 hydroxyphenylheptanoyl CoA
   3 Hydroxyphenylheptanoyl CoA <-> H2O + Phenyl hepta 2 enoyl CoA  (cytosol)

35. R hydroxy phenyl acyl CoA thioesterase  Phenyl C70
   3 Hydroxyphenylheptanoyl CoA + H2O -> 3 Hydroxy 7 phenylheptanoic acid + CoA + H+  (cytosol)
   Genes: k141_26_61

36. R 3 Hydroxyacid Acyl CoA Synthetase  Phenyl C70
   3 Hydroxy 7 phenylheptanoic acid + ATP + CoA -> 3 Hydroxyphenylheptanoyl CoA + AMP + Diphosphate  (cytosol)

37. R  Hydroxyacyl CoANADP oxidoreductase
   3 Oxophenyloctanoyl CoA + H+ + NADPH <-> 3 Hydroxyphenyloctanoyl CoA + NADP+  (cytosol)

38. 3 hydroxyacyl Coa dehydratase   3R  3 hydroxyphenyloctanoyl CoA
   3 Hydroxyphenyloctanoyl CoA <-> H2O + Phenyl octa 2 enoyl CoA  (cytosol)

39. R hydroxy phenyl acyl CoA thioesterase  Phenyl C80
   3 Hydroxyphenyloctanoyl CoA + H2O -> 3 Hydroxy 8 phenyloctanoic acid + CoA + H+  (cytosol)
   Genes: k141_26_61

40. R 3 Hydroxyacid Acyl CoA Synthetase  Phenyl C80
   3 Hydroxy 8 phenyloctanoic acid + ATP + CoA -> 3 Hydroxyphenyloctanoyl CoA + AMP + Diphosphate  (cytosol)

41. R  Hydroxyacyl CoANADP oxidoreductase
   3 Oxophenylnonanoyl CoA + H+ + NADPH <-> 3 Hydroxyphenylnonanoyl CoA + NADP+  (cytosol)

42. 3 hydroxyacyl Coa dehydratase   3R  3 hydroxyphenylnonanoyl CoA
   3 Hydroxyphenylnonanoyl CoA <-> H2O + Phenyl nona 2 enoyl CoA  (cytosol)

43. R hydroxy phenyl acyl CoA thioesterase  Phenyl C90
   3 Hydroxyphenylnonanoyl CoA + H2O -> 3 Hydroxy 9 phenylnonanoic acid + CoA + H+  (cytosol)
   Genes: k141_26_61

44. R 3 Hydroxyacid Acyl CoA Synthetase  Phenyl C90
   3 Hydroxy 9 phenylnonanoic acid + ATP + CoA -> 3 Hydroxyphenylnonanoyl CoA + AMP + Diphosphate  (cytosol)

45. R  Hydroxyacyl CoANADP oxidoreductase
   3 Oxo 6 acetylthiohexanoyl CoA + H+ + NADPH <-> 3 Hydroxy 6 acetylthiohexanoyl CoA + NADP+  (cytosol)

46. 3 hydroxyacyl Coa dehydratase   3R  3 hydroxy 6 acetylthiohexanoyl CoA
   3 Hydroxy 6 acetylthiohexanoyl CoA <-> 6 acetylthiohex 2 enoyl CoA + H2O  (cytosol)

47. R hydroxy acetylthio acyl CoA thioesterase  Acetylthio C60
   3 Hydroxy 6 acetylthiohexanoyl CoA + H2O -> 3 Hydroxy 6acetylthiohexanoic acid + CoA + H+  (cytosol)
   Genes: k141_26_61

48. R 3 Hydroxyacid Acyl CoA Synthetase  Acetylthio C60
   3 Hydroxy 6acetylthiohexanoic acid + ATP + CoA -> 3 Hydroxy 6 acetylthiohexanoyl CoA + AMP + Diphosphate  (cytosol)

49. R 3 Hydroxyacid Acyl CoA Synthetase  C100
   3 hydroxydecanoic acid + ATP + CoA -> (R)-Hydroxydecanoyl-CoA + AMP + Diphosphate  (cytosol)

50. R hydroxy acyl CoA thioesterase  C100
   (R)-Hydroxydecanoyl-CoA + H2O -> 3 hydroxydecanoic acid + CoA + H+  (cytosol)
   Genes: k141_26_61

51. R 3 Hydroxyacid Acyl CoA Synthetase  C120
   3 Hydroxydodecanoic acid + ATP + CoA -> (R)-3-Hydroxydodecanoyl-CoA + AMP + Diphosphate  (cytosol)

52. R hydroxy acyl CoA thioesterase  C120
   (R)-3-Hydroxydodecanoyl-CoA + H2O -> 3 Hydroxydodecanoic acid + CoA + H+  (cytosol)
   Genes: k141_26_61

53. R 3 Hydroxyacid Acyl CoA Synthetase  C121
   3 Hydroxydodecanoic 5 en acid + ATP + CoA -> (R)-Hydroxydodecanoyl-5-en-CoA + AMP + Diphosphate  (cytosol)

54. R hydroxy acyl CoA thioesterase  C121
   (R)-Hydroxydodecanoyl-5-en-CoA + H2O -> 3 Hydroxydodecanoic 5 en acid + CoA + H+  (cytosol)
   Genes: k141_26_61

55. R 3 Hydroxyacid Acyl CoA Synthetase  C121d6
   3 Hydroxydodecanoic 6 en acid + ATP + CoA -> 3 hydroxy 6Z dodedecenyl CoA + AMP + Diphosphate  (cytosol)

56. R hydroxy acyl CoA thioesterase  C121d6
   3 hydroxy 6Z dodedecenyl CoA + H2O -> 3 Hydroxydodecanoic 6 en acid + CoA + H+  (cytosol)
   Genes: k141_26_61

57. R 3 Hydroxyacid Acyl CoA Synthetase  C140
   3 Hydroxytetradecanoic acid + ATP + CoA -> (R)-3-hydroxytetradecanoyl-coa + AMP + Diphosphate  (cytosol)

58. R hydroxy acyl CoA thioesterase  C140
   (R)-3-hydroxytetradecanoyl-coa + H2O -> 3 Hydroxytetradecanoic acid + CoA + H+  (cytosol)
   Genes: k141_26_61

59. R 3 Hydroxyacid Acyl CoA Synthetase  C141
   3 hydroxy cis myristol 7 en + ATP + CoA -> (R)-3-hydroxy-cis-myristol-7-eoyl-CoA + AMP + Diphosphate  (cytosol)

60. R hydroxy acyl CoA thioesterase  C141
   (R)-3-hydroxy-cis-myristol-7-eoyl-CoA + H2O -> 3 hydroxy cis myristol 7 en + CoA + H+  (cytosol)
   Genes: k141_26_61

61. R 3 Hydroxyacid Acyl CoA Synthetase  C142
   3 hydroxy 5Z 8Z tetradecedienic acid + ATP + CoA -> 3 hydroxy 5Z 8Z tetradecedienyl CoA + AMP + Diphosphate  (cytosol)

62. 3 hydroxyacyl Coa dehydratase   3R  3 hydroxy 5Z 8Z  tetradecedienyl CoA
   3 hydroxy 5Z 8Z tetradecedienyl CoA <-> H2O + Trans cis cis tetradec 2 5 8 trienoyl CoA  (cytosol)

63. R hydroxy acyl CoA thioesterase  C142
   3 hydroxy 5Z 8Z tetradecedienyl CoA + H2O -> 3 hydroxy 5Z 8Z tetradecedienic acid + CoA + H+  (cytosol)
   Genes: k141_26_61

64. R 3 Hydroxyacid Acyl CoA Synthetase  C160
   3 Hydroxyhexadecanoic acid + ATP + CoA -> 3 Hydroxyhexadecanoyl CoA + AMP + Diphosphate  (cytosol)

65. R hydroxy acyl CoA thioesterase  C160
   3 Hydroxyhexadecanoyl CoA + H2O -> 3 Hydroxyhexadecanoic acid + CoA + H+  (cytosol)
   Genes: k141_26_61

66. R 3 Hydroxyacid Acyl CoA Synthetase  C50
   3 Hydroxypentanoic acid + ATP + CoA -> 3 Hydroxpypentoyl CoA + AMP + Diphosphate  (cytosol)

67. R hydroxy acyl CoA thioesterase  C50
   3 Hydroxpypentoyl CoA + H2O -> 3 Hydroxypentanoic acid + CoA + H+  (cytosol)
   Genes: k141_26_61

68. R 3 Hydroxyacid Acyl CoA Synthetase  C60
   3 hydroxyhexanoic acid + ATP + CoA -> (R)-Hydroxyhexanoyl-CoA + AMP + Diphosphate  (cytosol)

69. R hydroxy acyl CoA thioesterase  C60
   (R)-Hydroxyhexanoyl-CoA + H2O -> 3 hydroxyhexanoic acid + CoA + H+  (cytosol)
   Genes: k141_26_61

70. R 3 Hydroxyacid Acyl CoA Synthetase  C80
   3 hydroxyoctanoic acid + ATP + CoA -> (R)-Hydroxyoctanoyl-CoA + AMP + Diphosphate  (cytosol)

71. R hydroxy acyl CoA thioesterase  C80
   (R)-Hydroxyoctanoyl-CoA + H2O -> 3 hydroxyoctanoic acid + CoA + H+  (cytosol)
   Genes: k141_26_61

72. R 3 Hydroxyacid Acyl CoA Synthetase  Acetylthio C40
   3 Hydroxy 4 acetylthiobutanoic acid + ATP + CoA -> 3 Hydroxy 4 acetylthiobutanyl CoA + AMP + Diphosphate  (cytosol)

73. R hydroxy acetylthio acyl CoA thioesterase  Acetylthio C40
   3 Hydroxy 4 acetylthiobutanyl CoA + H2O -> 3 Hydroxy 4 acetylthiobutanoic acid + CoA + H+  (cytosol)
   Genes: k141_26_61

Subsystem: PHAs Metabolism